One subsystem of ipbe_liver_stanway2019 (maureencarey/paradigm), a genome-scale metabolic model of an organism or community that the file does not name: 14 reactions and 12 genes.

reaction | equation | compartment | EC | gene rule | PMID
acyl-CoA:sn-glycerol-3-phosphate 1-O-acyltransferase | Acyl-CoA + sn-Glycerol 3-phosphate <=> CoA + 1-Acyl-sn-glycerol 3-phosphate | apicoplast | 2.3.1.15 | PBANKA_1416700 | -
acyl-CoA:1,2-diacyl-sn-glycerol O-acyltransferase | CoA + Triacylglycerol <=> Acyl-CoA + 1,2-Diacyl-sn-glycerol | endoplasmic Reticulum | 2.3.1.20 | PBANKA_1216200 | -
acyl-CoA:sn-glycerol-3-phosphate 1-O-acyltransferase | Acyl-CoA + sn-Glycerol 3-phosphate <=> CoA + 1-Acyl-sn-glycerol 3-phosphate | endoplasmic Reticulum | 2.3.1.15 | PBANKA_1428500 | -
acyl-CoA:1-acyl-sn-glycerol-3-phosphate 2-O-acyltransferase | CoA + Phosphatidate <=> Acyl-CoA + 1-Acyl-sn-glycerol 3-phosphate | endoplasmic Reticulum | 2.3.1.51 | PBANKA_1308200 | -
ATP:1,2-diacylglycerol 3-phosphotransferase | ATP + 1,2-Diacyl-sn-glycerol => ADP + Phosphatidate | endoplasmic Reticulum | 2.7.1.107 | PBANKA_0831200 | -
1,2-diacyl-sn-glycerol 3-phosphate phosphohydrolase | H2O + Phosphatidate => H+ + 1,2-Diacyl-sn-glycerol + Orthophosphate | endoplasmic Reticulum | 3.1.3.4, 3.1.3.81 | PBANKA_0401800 | -
acyl-CoA:1,2-diacyl-sn-glycerol O-acyltransferase | CoA + Triacylglycerol <=> 1,2-Diacyl-sn-glycerol + Acyl-CoA | cytosol | 2.3.1.20 | PBANKA_1216200 | -
ATP:1,2-diacylglycerol 3-phosphotransferase | ATP + 1,2-Diacyl-sn-glycerol => ADP + Phosphatidate | cytosol | 2.7.1.107 | putative_PBANKA_1334600 | -
3-Phospho-D-glyceroyl phosphate phosphohydrolase | H2O + 3-Phospho-D-glyceroyl phosphate => 2 H+ + Orthophosphate + 3-Phospho-D-glycerate | endoplasmic Reticulum | 3.6.1.7 | PBANKA_0936100 | -
FA pool c | 0.39 Hexadecanoic acid + 0.3 (9Z)-Octadecenoic acid + 0.16 Octadecanoic acid + 0.15 Linoleate => Fatty acid | cytosol | - | - | -
triacylglycerol acylhydrolase | H2O + Triacylglycerol => H+ + Fatty acid + 1,2-Diacyl-sn-glycerol | cytosol | 3.1.1.3 | putative_PBANKA_1017500 | -
Glycerol:NAD+ oxidoreductase | NAD+ + Glycerol <=> NADH + H+ + D-Glyceraldehyde | cytosol | 1.1.1.21, 1.1.1.72 | putative_PBANKA_1033400 or putative_PBANKA_1140500 | -
ATP:glycerol 3-phosphotransferase | ATP + Glycerol <=> ADP + sn-Glycerol 3-phosphate | cytosol | 2.7.1.30 | PBANKA_1364300 | -
ATP:glycerol 3-phosphotransferase | ATP + Glycerol <=> ADP + sn-Glycerol 3-phosphate | endoplasmic Reticulum | 2.7.1.30 | PBANKA_1364300 | -

Subsystem: Glycerolipid metabolism